De Novo Triacylglycerol Biosynthesis TG(20:2(11Z,14Z)/22:5(4Z,7Z,10Z,13Z,16Z)/20:3(8Z,11Z,14Z)) (SMP0034799, PW035701)

Organism: Homo sapiens
Category: Metabolite Pathway / Metabolic

Description
A triglyceride (TG, triacylglycerol, TAG, or triacylglyceride) is an ester derived from glycerol and three fatty acids. Triglycerides are the main constituents of body fat in humans and other animals, as well as vegetable fat. They are also present in the blood to enable the bidirectional transference of adipose fat and blood glucose from the liver, and are a major component of human skin oils. (Wikipedia) De novo biosynthesis of triglycerides is also known as the phosphatidic acid pathway, and it is mainly associated with the liver and adipose tissue. All membrane-localized enzymes are coloured dark green in the image. First, dihydroxyacetone phosphate (or glycerone phosphate) from glycolysis is used by the cytosolic enzyme glycerol-3-phosphate dehydrogenase [NAD(+)] to synthesize sn-glycerol 3-phosphate. Second, the mitochondrial outer membrane enzyme glycerol-3-phosphate acyltransferase esterifies an acyl-group to the sn-1 position of sn-glycerol 3-phosphate to form 1-acyl-sn-glycerol 3-phosphate (lysophosphatidic acid or LPA). The next three steps are localized to the endoplasmic reticulum membrane. The enzyme 1-acyl-sn-glycerol-3-phosphate acyltransferase converts LPA into phosphatidic acid (1,2-diacyl-sn-glycerol 3-phosphate) by esterifying an acyl-group to the sn-2 position of the glycerol backbone. Next, magnesium-dependent phosphatidate phosphatase catalyzes the conversion of phosphatidic acid into diacylglycerol. Last, the enzyme diacylglycerol O-acyltransferase synthesizes triacylglycerol from diacylglycerol and a fatty acyl-CoA.

Reactions
1. NADH + Dihydroxyacetone phosphate + Hydrogen Ion => NAD + Glycerol 3-phosphate; catalysed by Glycerol-3-phosphate dehydrogenase [NAD(+)], cytoplasmic (GPD1)
2. Eicosadienoyl-CoA + Glycerol 3-phosphate => Coenzyme A + LPA(20:2(11Z,14Z)/0:0); catalysed by Glycerol-3-phosphate acyltransferase 1, mitochondrial (GPAM)
3. Osbondoyl-CoA + LPA(20:2(11Z,14Z)/0:0) => Coenzyme A + PA(20:2(11Z,14Z)/22:5(4Z,7Z,10Z,13Z,16Z)); catalysed by 1-acyl-sn-glycerol-3-phosphate acyltransferase alpha (AGPAT1)
4. Water + PA(20:2(11Z,14Z)/22:5(4Z,7Z,10Z,13Z,16Z)) => DG(20:2(11Z,14Z)/22:5(4Z,7Z,10Z,13Z,16Z)/0:0) + Phosphate; catalysed by Phosphatidate phosphatase LPIN1 (LPIN1)
5. DG(20:2(11Z,14Z)/22:5(4Z,7Z,10Z,13Z,16Z)/0:0) + Dihomo-gamma-Linolenoyl-CoA => Coenzyme A + TG(20:2(11Z,14Z)/22:5(4Z,7Z,10Z,13Z,16Z)/20:3(8Z,11Z,14Z)); catalysed by Diacylglycerol O-acyltransferase 1 (DGAT1)

Linked pathways
Glycolysis via Dihydroxyacetone phosphate

Proteins
Glycerol-3-phosphate acyltransferase 1, mitochondrial (GPAM, Q9HCL2); Glycerol-3-phosphate dehydrogenase [NAD(+)], cytoplasmic (GPD1, P21695); 1-acyl-sn-glycerol-3-phosphate acyltransferase alpha (AGPAT1, Q99943); Diacylglycerol O-acyltransferase 1 (DGAT1, O75907); Phosphatidate phosphatase LPIN1 (LPIN1, Q14693)

Metabolites
Coenzyme A; DG(20:2(11Z,14Z)/22:5(4Z,7Z,10Z,13Z,16Z)/0:0); Dihomo-gamma-Linolenoyl-CoA; Dihydroxyacetone phosphate; Eicosadienoyl-CoA; Glycerol 3-phosphate; Hydrogen Ion; LPA(20:2(11Z,14Z)/0:0); NAD; NADH; Osbondoyl-CoA; PA(20:2(11Z,14Z)/22:5(4Z,7Z,10Z,13Z,16Z)); Phosphate; TG(20:2(11Z,14Z)/22:5(4Z,7Z,10Z,13Z,16Z)/20:3(8Z,11Z,14Z)); Water

References
PMID 18238778, PMID 21873652, PMID 16214399, PMID 8944226, PMID 24549054, PMID 7772607, PMID 14702039, PMID 17974005